# Cardiolipin Biosynthesis CL(18:1(11Z)/18:1(11Z)/18:2(9Z,12Z)/20:5(5Z,8Z,11Z,14Z,17Z)) (SMP0085050, PW086068)

Organism: Caenorhabditis elegans
Category: Metabolite Pathway / Metabolic

## Summary
Cardiolipin (CL) is an important component of the inner mitochondrial membrane where it constitutes about 20% of the total lipid composition. It is essential for the optimal function of numerous enzymes that are involved in mitochondrial energy metabolism (Wikipedia). Cardiolipin biosynthesis occurs mainly in the mitochondria, but there also exists an alternative synthesis route for CDP-diacylglycerol that takes place in the endoplasmic reticulum. This second route may supplement this pathway. All membrane-localized enzymes are coloured dark green in the image. First, dihydroxyacetone phosphate (or glycerone phosphate) from glycolysis is used by the cytosolic enzyme glycerol-3-phosphate dehydrogenase [NAD(+)] to synthesize sn-glycerol 3-phosphate. Second, the mitochondrial outer membrane enzyme glycerol-3-phosphate acyltransferase esterifies an acyl-group to the sn-1 position of sn-glycerol 3-phosphate to form 1-acyl-sn-glycerol 3-phosphate (lysophosphatidic acid or LPA). Third, the enzyme 1-acyl-sn-glycerol-3-phosphate acyltransferase converts LPA into phosphatidic acid (PA or 1,2-diacyl-sn-glycerol 3-phosphate) by esterifying an acyl-group to the sn-2 position of the glycerol backbone. PA is then transferred to the inner mitochondrial membrane to continue cardiolipin synthesis. Fourth, magnesium-dependent phosphatidate cytidylyltransferase catalyzes the conversion of PA into CDP-diacylglycerol. Fifth, CDP-diacylglycerol--glycerol-3-phosphate 3-phosphatidyltransferase synthesizes phosphatidylglycerophosphate (PGP). Sixth, phosphatidylglycerophosphatase and protein-tyrosine phosphatase dephosphorylates PGP to form phosphatidylglycerol (PG). Last, cardiolipin synthase catalyzes the synthesis of cardiolipin by transferring a phosphatidyl group from a second CDP-diacylglycerol to PG.

## Proteins
Probable glycerol-3-phosphate dehydrogenase 2 (gpdh-2, P34517); Probable cardiolipin synthase (CMP-forming) (crls-1, O01916); Uncharacterized protein (F13D11.3, Q19388); CDP-diacylglycerol--glycerol-3-phosphate 3-phosphatidyltransferase (pgs-1, Q9BL79); Phosphatidate cytidylyltransferase (cdgs-1, P53439); Putative 1-acyl-sn-glycerol-3-phosphate acyltransferase acl-1 (acl-1, Q93841); Probable glycerol-3-phosphate acyltransferase, mitochondrial (acl-6, Q22949)

## Metabolites
CDP-DG(18:1(11Z)/18:1(11Z)); CDP-DG(18:2(9Z,12Z)/20:5(5Z,8Z,11Z,14Z,17Z)); CL(18:1(11Z)/18:1(11Z)/18:2(9Z,12Z)/20:5(5Z,8Z,11Z,14Z,17Z)); Coenzyme A; Cytidine monophosphate; Cytidine triphosphate; Dihydroxyacetone phosphate; Glycerol 3-phosphate; Hydrogen Ion; LPA(18:1(11Z)/0:0); NAD; NADH; PA(18:1(11Z)/18:1(11Z)); PG(18:1(11Z)/18:1(11Z)); PGP(18:1(11Z)/18:1(11Z)); Phosphate; Pyrophosphate; Water; cis-Vaccenoyl-CoA

## Steps
1. NADH + Dihydroxyacetone phosphate + Hydrogen Ion => NAD + Glycerol 3-phosphate; enzyme: Glycerol-3-phosphate dehydrogenase [NAD(+)], cytoplasmic (gpdh-2)
2. Glycerol 3-phosphate + cis-Vaccenoyl-CoA => Coenzyme A + LPA(18:1(11Z)/0:0); enzyme: Probable glycerol-3-phosphate acyltransferase, mitochondrial (acl-6)
3. LPA(18:1(11Z)/0:0) + cis-Vaccenoyl-CoA => Coenzyme A + PA(18:1(11Z)/18:1(11Z)); enzyme: Putative 1-acyl-sn-glycerol-3-phosphate acyltransferase acl-1 (acl-1)
4. Transport: PA(18:1(11Z)/18:1(11Z)) [Mitochondrial Outer Membrane] => PA(18:1(11Z)/18:1(11Z)) [Mitochondrial Inner Membrane]
5. Cytidine triphosphate + PA(18:1(11Z)/18:1(11Z)) => Pyrophosphate + CDP-DG(18:1(11Z)/18:1(11Z)); enzyme: Phosphatidate cytidylyltransferase (cdgs-1); EC 2.7.7.41
6. CDP-DG(18:1(11Z)/18:1(11Z)) + Glycerol 3-phosphate => Cytidine monophosphate + PGP(18:1(11Z)/18:1(11Z)); enzyme: CDP-diacylglycerol--glycerol-3-phosphate 3-phosphatidyltransferase (pgs-1); EC 2.7.8.5
7. Water + PGP(18:1(11Z)/18:1(11Z)) => Phosphate + PG(18:1(11Z)/18:1(11Z)); enzyme: Uncharacterized protein (F13D11.3)
8. PG(18:1(11Z)/18:1(11Z)) + CDP-DG(18:2(9Z,12Z)/20:5(5Z,8Z,11Z,14Z,17Z)) => CL(18:1(11Z)/18:1(11Z)/18:2(9Z,12Z)/20:5(5Z,8Z,11Z,14Z,17Z)) + Cytidine monophosphate; enzyme: Probable cardiolipin synthase (CMP-forming) (crls-1)

## Linked pathways
Glycolysis via Dihydroxyacetone phosphate

## References
PMID 22409430, PMID 28978773, PMID 26121959, PMID 7906398, PMID 9851916, PMID 24449268